Glycerophospholipid metabolism in Limosilactobacillus fermentum
Subsystem of Lactobacillus fermentum strain 103 (Tjmoutinho/Lactobacillus), a genome-scale metabolic model of Limosilactobacillus fermentum. It holds 9 reactions and 8 genes.
The model file names no subsystems; reactions are grouped by the subsystem or pathway that their identifiers have in BiGG, VMH, KEGG or MetaCyc, so a group may be only a fragment of its pathway.

1. sn-Glycero-3-phosphocholine glycerophosphohydrolase, EC 3.1.4.2, 3.1.4.46
   H2O + Glycerophosphocholine -> H+ + Glycerol-3-phosphate + Choline  (cytosol)
   Genes: 1613_._167_._peg_._23 or 1613_._167_._peg_._912

2. sn-Glycerol-3-phosphate:NADP+ 2-oxidoreductase, EC 1.1.1.94
   NADP + Glycerol-3-phosphate <-> NADPH + H+ + Glycerone-phosphate  (cytosol)
   Genes: 1613_._167_._peg_._513 or 1613_._167_._peg_._513

3. sn-Glycerol-3-phosphate:NAD+ 2-oxidoreductase, EC 1.1.1.8, 1.1.1.94
   NAD + Glycerol-3-phosphate <-> NADH + H+ + Glycerone-phosphate  (cytosol)
   Genes: 1613_._167_._peg_._513 or 1613_._167_._peg_._513

4. Acyl-CoA:glycerone-phosphate O-acyltransferase, EC 2.3.1.42
   Glycerone-phosphate + Acyl-CoA <-> CoA + Acylglycerone phosphate  (cytosol)
   Genes: 1613_._167_._peg_._1935 or 1613_._167_._peg_._506

5. sn-Glycero-3-phosphoethanolamine glycerophosphohydrolase, EC 3.1.4.2, 3.1.4.46
   H2O + Glycerophosphoethanolamine <-> H+ + Glycerol-3-phosphate + Aminoethanol  (cytosol)
   Genes: 1613_._167_._peg_._23 or 1613_._167_._peg_._912

6. CTP:sn-glycerol-3-phosphate cytidylyltransferase, EC 2.7.7.39
   CTP + Glycerol-3-phosphate -> PPi + CDPglycerol  (cytosol)

7. ethanolamine ammonia-lyase (acetaldehyde-forming), EC 4.3.1.7
   Aminoethanol <-> NH3 + Acetaldehyde  (cytosol)
   Genes: 1613_._167_._peg_._641

8. ATP:choline phosphotransferase, EC 2.7.1.32
   ATP + Choline <-> ADP + H+ + Phosphocholine  (cytosol)
   Genes: 1613_._167_._peg_._1218

9. CTP:ethanolamine-phosphate cytidylyltransferase, EC 2.7.7.14
   CTP + Phosphoethanolamine <-> PPi + CDPethanolamine  (cytosol)
   Genes: 1613_._167_._peg_._990